Pathway: Purine metabolism - Pseudomonas chlororaphis subsp. aurantiaca
KEGG pathway pcp00230
Organism: Pseudomonas chlororaphis subsp. aurantiaca (Prokaryotes > Bacteria > other Gammaproteobacteria > Pseudomonas)
Derived from the reference map by orthology, which does not show that the pathway is active here.
Class: Metabolism > Nucleotide metabolism

## De novo purine biosynthesis, PRPP + glutamine => IMP (module M00048, complete in this genome)
Step 1: 5-Phospho-alpha-D-ribose 1-diphosphate + L-Glutamine => 5-Phosphoribosylamine. 5-Phosphoribosylamine + Diphosphate + L-Glutamate <=> L-Glutamine + 5-Phospho-alpha-D-ribose 1-diphosphate + H2O (R01072, EC 2.4.2.14). Catalysed by amidophosphoribosyltransferase: JM49_20105.
Step 2: 5-Phosphoribosylamine => 5'-Phosphoribosylglycinamide. ATP + 5-Phosphoribosylamine + Glycine <=> ADP + Orthophosphate + 5'-Phosphoribosylglycinamide (R04144, EC 6.3.4.13). Catalysed by phosphoribosylamine---glycine ligase: JM49_27085.
Step 3: 5'-Phosphoribosylglycinamide => 5'-Phosphoribosyl-N-formylglycinamide. 10-Formyltetrahydrofolate + 5'-Phosphoribosylglycinamide <=> Tetrahydrofolate + 5'-Phosphoribosyl-N-formylglycinamide (R04325, EC 2.1.2.2). Catalysed by phosphoribosylglycinamide formyltransferase 1: JM49_08650. Alternatively: Formate + ATP + 5'-Phosphoribosylglycinamide <=> ADP + Orthophosphate + 5'-Phosphoribosyl-N-formylglycinamide (R06974, EC 6.3.1.21). Catalysed by phosphoribosylglycinamide formyltransferase 2: purT (JM49_24850).
Step 4: 5'-Phosphoribosyl-N-formylglycinamide => 2-(Formamido)-N1-(5'-phosphoribosyl)acetamidine. ATP + 5'-Phosphoribosyl-N-formylglycinamide + L-Glutamine + H2O <=> ADP + Orthophosphate + 2-(Formamido)-N1-(5'-phosphoribosyl)acetamidine + L-Glutamate (R04463, EC 6.3.5.3). Catalysed by phosphoribosylformylglycinamidine synthase: JM49_24915.
Step 5: 2-(Formamido)-N1-(5'-phosphoribosyl)acetamidine => Aminoimidazole ribotide. ATP + 2-(Formamido)-N1-(5'-phosphoribosyl)acetamidine <=> ADP + Orthophosphate + Aminoimidazole ribotide (R04208, EC 6.3.3.1). Catalysed by phosphoribosylformylglycinamidine cyclo-ligase: JM49_08655.
Step 6: Aminoimidazole ribotide => 5-Carboxyamino-1-(5-phospho-D-ribosyl)imidazole. ATP + Aminoimidazole ribotide + HCO3- <=> ADP + Orthophosphate + 5-Carboxyamino-1-(5-phospho-D-ribosyl)imidazole (R07404, EC 6.3.4.18). Catalysed by 5-(carboxyamino)imidazole ribonucleotide synthase: JM49_00695.
Step 7: 5-Carboxyamino-1-(5-phospho-D-ribosyl)imidazole <=> 1-(5-Phospho-D-ribosyl)-5-amino-4-imidazolecarboxylate (R07405, EC 5.4.99.18). Catalysed by 5-(carboxyamino)imidazole ribonucleotide mutase: JM49_00690.
Step 8: 1-(5-Phospho-D-ribosyl)-5-amino-4-imidazolecarboxylate <=> 1-(5'-Phosphoribosyl)-5-amino-4-(N-succinocarboxamide)-imidazole. ATP + 1-(5-Phospho-D-ribosyl)-5-amino-4-imidazolecarboxylate + L-Aspartate <=> ADP + Orthophosphate + 1-(5'-Phosphoribosyl)-5-amino-4-(N-succinocarboxamide)-imidazole (R04591, EC 6.3.2.6). Catalysed by phosphoribosylaminoimidazole-succinocarboxamide synthase: JM49_23055.
Step 9: 1-(5'-Phosphoribosyl)-5-amino-4-(N-succinocarboxamide)-imidazole <=> 1-(5'-Phosphoribosyl)-5-amino-4-imidazolecarboxamide. 1-(5'-Phosphoribosyl)-5-amino-4-(N-succinocarboxamide)-imidazole <=> Fumarate + 1-(5'-Phosphoribosyl)-5-amino-4-imidazolecarboxamide (R04559, EC 4.3.2.2). Catalysed by adenylosuccinate lyase: JM49_11710.
Step 10: 1-(5'-Phosphoribosyl)-5-amino-4-imidazolecarboxamide => 1-(5'-Phosphoribosyl)-5-formamido-4-imidazolecarboxamide. 10-Formyltetrahydrofolate + 1-(5'-Phosphoribosyl)-5-amino-4-imidazolecarboxamide <=> Tetrahydrofolate + 1-(5'-Phosphoribosyl)-5-formamido-4-imidazolecarboxamide (R04560, EC 2.1.2.3). Catalysed by phosphoribosylaminoimidazolecarboxamide formyltransferase / IMP cyclohydrolase: purH (JM49_27080).
Step 11: 1-(5'-Phosphoribosyl)-5-formamido-4-imidazolecarboxamide <=> IMP. IMP + H2O <=> 1-(5'-Phosphoribosyl)-5-formamido-4-imidazolecarboxamide (R01127, EC 3.5.4.10). Catalysed by phosphoribosylaminoimidazolecarboxamide formyltransferase / IMP cyclohydrolase: purH.

## Adenine ribonucleotide degradation, AMP => Urate (module M00958, complete in this genome)
Step 1: AMP => IMP. Reaction R00181. No gene is listed for this step.
Step 2: IMP => Inosine. IMP + H2O <=> Inosine + Orthophosphate (R01126, EC 3.1.3.5, 3.1.3.-). Catalysed by 5'-nucleotidase: JM49_09595; 5'/3'-nucleotidase: JM49_24285; GMP/IMP 5'-nucleotidase: JM49_28940.
Step 3: From the substrate of step 1: AMP => Adenosine. AMP + H2O <=> Adenosine + Orthophosphate (R00183, EC 3.1.3.5). Catalysed by 5'-nucleotidase: JM49_09595; 5'/3'-nucleotidase: JM49_24285.
Step 4: Adenosine => Inosine. Adenosine + H2O <=> Inosine + Ammonia (R01560, EC 3.5.4.4). Catalysed by purine-nucleoside/S-methyl-5'-thioadenosine phosphorylase / adenosine deaminase: JM49_04775, JM49_05405.
Step 5: Inosine <=> Hypoxanthine. Inosine + Orthophosphate <=> Hypoxanthine + alpha-D-Ribose 1-phosphate (R01863, EC 2.4.2.1). Catalysed by purine-nucleoside/S-methyl-5'-thioadenosine phosphorylase / adenosine deaminase: JM49_04775, JM49_05405; purine/pyrimidine-nucleoside phosphorylase: JM49_09910.
Step 6: Hypoxanthine => Xanthine. Hypoxanthine + NAD+ + H2O <=> Xanthine + NADH + H+ (R01768, EC 1.17.1.4). Catalysed by xanthine dehydrogenase YagR molybdenum-binding subunit: JM49_17415; xanthine dehydrogenase YagS FAD-binding subunit: JM49_17420; xanthine dehydrogenase small subunit: JM49_20755; xanthine dehydrogenase large subunit: JM49_20760; xanthine dehydrogenase YagT iron-sulfur-binding subunit: JM49_17425.
Step 7: Xanthine => Urate. Xanthine + NAD+ + H2O <=> Urate + NADH + H+ (R02103, EC 1.17.1.4). Catalysed by xanthine dehydrogenase YagR molybdenum-binding subunit: JM49_17415; xanthine dehydrogenase YagS FAD-binding subunit: JM49_17420; xanthine dehydrogenase small subunit: JM49_20755; xanthine dehydrogenase large subunit: JM49_20760; xanthine dehydrogenase YagT iron-sulfur-binding subunit: JM49_17425.

## Guanine ribonucleotide biosynthesis, IMP => GDP,GTP (module M00050, complete in this genome)
Step 1: IMP => Xanthosine 5'-phosphate. IMP + NAD+ + H2O <=> Xanthosine 5'-phosphate + NADH + H+ (R01130, EC 1.1.1.205). Catalysed by IMP dehydrogenase: JM49_06565.
Step 2: Xanthosine 5'-phosphate => GMP. ATP + Xanthosine 5'-phosphate + Ammonia <=> AMP + Diphosphate + GMP (R01230, EC 6.3.5.2). Catalysed by GMP synthase (glutamine-hydrolysing): guaA (JM49_06570). Alternatively: ATP + Xanthosine 5'-phosphate + L-Glutamine + H2O <=> AMP + Diphosphate + GMP + L-Glutamate (R01231, EC 6.3.5.2). Catalysed by GMP synthase (glutamine-hydrolysing): guaA.
Step 3: GMP <=> GDP. ATP + GMP <=> ADP + GDP (R00332, EC 2.7.4.8). Catalysed by guanylate kinase: JM49_01000.
Step 4: GDP <=> GTP. ATP + GDP <=> ADP + GTP (R00330, EC 2.7.4.6). Catalysed by nucleoside-diphosphate kinase: JM49_06470.

## Adenine ribonucleotide biosynthesis, IMP => ADP,ATP (module M00049, complete in this genome)
Step 1: IMP => N6-(1,2-Dicarboxyethyl)-AMP. GTP + IMP + L-Aspartate <=> GDP + Orthophosphate + N6-(1,2-Dicarboxyethyl)-AMP (R01135, EC 6.3.4.4). Catalysed by adenylosuccinate synthase: JM49_27525.
Step 2: N6-(1,2-Dicarboxyethyl)-AMP => AMP. N6-(1,2-Dicarboxyethyl)-AMP <=> Fumarate + AMP (R01083, EC 4.3.2.2). Catalysed by adenylosuccinate lyase: JM49_11710.
Step 3: AMP <=> ADP. ATP + AMP <=> 2 ADP (R00127, EC 2.7.4.3). Catalysed by adenylate kinase: JM49_24575.
Step 4: ADP <=> ATP. ATP + NDP <=> ADP + Nucleoside triphosphate (R00331, EC 2.7.4.6). Catalysed by nucleoside-diphosphate kinase: JM49_06470.

## Deoxyribonucleotide biosynthesis, ADP/GDP/CDP/UDP => dATP/dGTP/dCTP/dUTP (module M00053, complete in this genome)
Step 1: ADP => dADP. dADP + Thioredoxin disulfide + H2O <=> Thioredoxin + ADP (R02017, EC 1.17.4.1). Catalysed by ribonucleoside-diphosphate reductase alpha chain: JM49_08490; ribonucleoside-diphosphate reductase beta chain: JM49_08230.
Step 2: dADP <=> dATP. ATP + dADP <=> ADP + dATP (R01137, EC 2.7.4.6). Catalysed by nucleoside-diphosphate kinase: JM49_06470.
Step 3: New starting compound: GDP => dGDP. dGDP + Thioredoxin disulfide + H2O <=> GDP + Thioredoxin (R02019, EC 1.17.4.1). Catalysed by ribonucleoside-diphosphate reductase alpha chain: JM49_08490; ribonucleoside-diphosphate reductase beta chain: JM49_08230.
Step 4: dGDP <=> dGTP. ATP + dGDP <=> ADP + dGTP (R01857, EC 2.7.4.6). Catalysed by nucleoside-diphosphate kinase: JM49_06470.
Step 5: New starting compound: CDP => dCDP. dCDP + Thioredoxin disulfide + H2O <=> Thioredoxin + CDP (R02024, EC 1.17.4.1). Catalysed by ribonucleoside-diphosphate reductase alpha chain: JM49_08490; ribonucleoside-diphosphate reductase beta chain: JM49_08230.
Step 6: dCDP => dCTP. ATP + dCDP <=> ADP + dCTP (R02326, EC 2.7.4.6). Catalysed by nucleoside-diphosphate kinase: JM49_06470.
Step 7: New starting compound: UDP => dUDP. dUDP + Thioredoxin disulfide + H2O <=> Thioredoxin + UDP (R02018, EC 1.17.4.1). Catalysed by ribonucleoside-diphosphate reductase alpha chain: JM49_08490; ribonucleoside-diphosphate reductase beta chain: JM49_08230.
Step 8: dUDP => dUTP. ATP + dUDP <=> ADP + dUTP (R02331, EC 2.7.4.6). Catalysed by nucleoside-diphosphate kinase: JM49_06470.

## Guanine ribonucleotide degradation, GMP => Urate (module M00959, complete in this genome)
Step 1: GMP => Guanosine. GMP + H2O <=> Guanosine + Orthophosphate (R01227, EC 3.1.3.5, 3.1.3.-). Catalysed by 5'-nucleotidase: JM49_09595; 5'/3'-nucleotidase: JM49_24285; GMP/IMP 5'-nucleotidase: JM49_28940.
Step 2: Guanosine <=> Guanine. Guanosine + Orthophosphate <=> Guanine + alpha-D-Ribose 1-phosphate (R02147, EC 2.4.2.1). Catalysed by purine-nucleoside/S-methyl-5'-thioadenosine phosphorylase / adenosine deaminase: JM49_04775, JM49_05405; purine/pyrimidine-nucleoside phosphorylase: JM49_09910.
Step 3: Guanine => Xanthine. Guanine + H2O <=> Xanthine + Ammonia (R01676, EC 3.5.4.3). Catalysed by guanine deaminase: JM49_20770, JM49_29315.
Step 4: Xanthine => Urate. Reaction R02103 (JM49_17415, JM49_17420, JM49_20755, JM49_20760, JM49_17425), as in step 7 of module M00958.

## Purine degradation, xanthine => urea (module M00546, partly present)
Step 1: Xanthine => Urate. Reaction R02103 (JM49_17415, JM49_17420, JM49_20755, JM49_20760, JM49_17425), as in step 7 of module M00958.
Step 2: Urate => 5-Hydroxyisourate. Reaction R02106 or R09514. No gene is listed for this step.
Step 3: 5-Hydroxyisourate => 5-Hydroxy-2-oxo-4-ureido-2,5-dihydro-1H-imidazole-5-carboxylate. 5-Hydroxyisourate + H2O <=> 5-Hydroxy-2-oxo-4-ureido-2,5-dihydro-1H-imidazole-5-carboxylate (R06601, EC 3.5.2.17). Catalysed by 5-hydroxyisourate hydrolase: JM49_09050.
Step 4: 5-Hydroxy-2-oxo-4-ureido-2,5-dihydro-1H-imidazole-5-carboxylate => (S)-Allantoin. 5-Hydroxy-2-oxo-4-ureido-2,5-dihydro-1H-imidazole-5-carboxylate <=> (S)-Allantoin + CO2 (R06604, EC 4.1.1.97). Catalysed by 2-oxo-4-hydroxy-4-carboxy-5-ureidoimidazoline decarboxylase: JM49_09040.
Step 5: (S)-Allantoin <=> Allantoate. (S)-Allantoin + H2O <=> Allantoate (R02425, EC 3.5.2.5). Catalysed by allantoinase: JM49_09045.
Step 6: Allantoate <=> Urea. Allantoate + H2O <=> (S)-Ureidoglycolate + Urea (R02422, EC 3.5.3.4). Catalysed by allantoicase: JM49_09035.

## Further reactions
D-Ribose 5-phosphate => 5-Phospho-alpha-D-ribose 1-diphosphate. ATP + D-Ribose 5-phosphate <=> AMP + 5-Phospho-alpha-D-ribose 1-diphosphate (R01049, EC 2.7.6.1). Catalysed by ribose-phosphate pyrophosphokinase: JM49_05550.
1-(5'-Phosphoribosyl)-5-amino-4-imidazolecarboxamide <=> 5-Amino-4-imidazolecarboxyamide. 1-(5'-Phosphoribosyl)-5-amino-4-imidazolecarboxamide + Diphosphate <=> 5-Amino-4-imidazolecarboxyamide + 5-Phospho-alpha-D-ribose 1-diphosphate (R04378, EC 2.4.2.7). Catalysed by adenine phosphoribosyltransferase: JM49_20665.
AMP => Adenine. AMP + H2O <=> Adenine + D-Ribose 5-phosphate (R00182, EC 3.2.2.4). Catalysed by AMP nucleosidase: JM49_04220; pyrimidine/purine-5'-nucleotide nucleosidase: JM49_18755.
Adenine => Hypoxanthine. Adenine + H2O <=> Hypoxanthine + Ammonia (R01244, EC 3.5.4.2). Catalysed by adenine deaminase: JM49_26805.
Hypoxanthine => IMP. IMP + Diphosphate <=> Hypoxanthine + 5-Phospho-alpha-D-ribose 1-diphosphate (R01132, EC 2.4.2.8). Catalysed by hypoxanthine phosphoribosyltransferase: JM49_05650.
dAMP <=> dADP. ATP + dAMP <=> ADP + dADP (R01547, EC 2.7.4.3). Catalysed by adenylate kinase: JM49_24575.
dAMP <=> Deoxyadenosine. dAMP + H2O <=> Deoxyadenosine + Orthophosphate (R02088, EC 3.1.3.5). Catalysed by 5'-nucleotidase: JM49_09595; 5'/3'-nucleotidase: JM49_24285.
AMP <=> Adenine. AMP + Diphosphate <=> Adenine + 5-Phospho-alpha-D-ribose 1-diphosphate (R00190, EC 2.4.2.7). Catalysed by adenine phosphoribosyltransferase: JM49_20665.
Adenosine <=> Adenine. Adenosine + Orthophosphate <=> Adenine + alpha-D-Ribose 1-phosphate (R01561, EC 2.4.2.1). Catalysed by purine-nucleoside/S-methyl-5'-thioadenosine phosphorylase / adenosine deaminase: JM49_04775, JM49_05405; purine/pyrimidine-nucleoside phosphorylase: JM49_09910.
Xanthine => Xanthosine 5'-phosphate. Xanthosine 5'-phosphate + Diphosphate <=> Xanthine + 5-Phospho-alpha-D-ribose 1-diphosphate (R02142, EC 2.4.2.22, 2.4.2.8). Catalysed by hypoxanthine phosphoribosyltransferase: JM49_05650; xanthine phosphoribosyltransferase: JM49_01145.
Xanthosine 5'-phosphate => Xanthosine. Xanthosine 5'-phosphate + H2O <=> Xanthosine + Orthophosphate (R02719, EC 3.1.3.5). Catalysed by 5'-nucleotidase: JM49_09595; 5'/3'-nucleotidase: JM49_24285.
Xanthosine <=> Xanthine. Xanthosine + Orthophosphate <=> Xanthine + alpha-D-Ribose 1-phosphate (R02297, EC 2.4.2.1). Catalysed by purine/pyrimidine-nucleoside phosphorylase: JM49_09910.
(S)-Allantoin <=> (R)(-)-Allantoin (R03925, EC 5.1.99.3). Catalysed by allantoin racemase: JM49_20960.
(S)-Ureidoglycolate <=> Urea + Glyoxylate. (S)-Ureidoglycolate <=> Glyoxylate + Urea (R00776, EC 4.3.2.3). Catalysed by ureidoglycolate lyase: JM49_09030.
Urea => HCO3- + Ammonia. Urea + 2 H2O <=> HCO3- + 2 Ammonia (R13420, EC 3.5.1.5). Catalysed by urease subunit alpha: ureC (JM49_27250); urease subunit beta: ureB (JM49_27245); urease subunit gamma: ureA (JM49_27230).
Carbamoyl phosphate => HCO3- + Ammonia. ATP + Ammonia + HCO3- <=> ADP + Carbamoyl phosphate + H2O (R00150, EC 2.7.2.2). Catalysed by carbamate kinase: JM49_07730.
P1,P4-Bis(5'-adenosyl)tetraphosphate => ADP. P1,P4-Bis(5'-adenosyl)tetraphosphate + H2O <=> 2 ADP (R00125, EC 3.6.1.41). Catalysed by bis(5'-nucleosyl)-tetraphosphatase (symmetrical): JM49_03120.
ATP => AMP. ATP + H2O <=> AMP + Diphosphate (R00087, EC 3.6.1.9). Catalysed by nucleoside triphosphate diphosphatase: JM49_08630.
ATP => 3',5'-Cyclic AMP. ATP <=> 3',5'-Cyclic AMP + Diphosphate (R00089, EC 4.6.1.1). Catalysed by adenylate cyclase, class 1: JM49_01305.
3',5'-Cyclic AMP => AMP. 3',5'-Cyclic AMP + H2O <=> AMP (R00191, EC 3.1.4.53). Catalysed by 3',5'-cyclic-AMP phosphodiesterase: JM49_27665.
Guanine => GMP. GMP + Diphosphate <=> Guanine + 5-Phospho-alpha-D-ribose 1-diphosphate (R01229, EC 2.4.2.22, 2.4.2.8). Catalysed by hypoxanthine phosphoribosyltransferase: JM49_05650; xanthine phosphoribosyltransferase: JM49_01145.
dGTP => dGMP. dGTP + H2O <=> dGMP + Diphosphate (R01855, EC 3.6.1.-). Catalysed by XTP/dITP diphosphohydrolase: JM49_02105.
dGMP <=> Deoxyguanosine. dGMP + H2O <=> Deoxyguanosine + Orthophosphate (R01968, EC 3.1.3.5). Catalysed by 5'-nucleotidase: JM49_09595; 5'/3'-nucleotidase: JM49_24285.
dGMP <=> dGDP. ATP + dGMP <=> ADP + dGDP (R02090, EC 2.7.4.8). Catalysed by guanylate kinase: JM49_01000.
N6-Succino-2-amino-2'-deoxyadenylate => dZMP. N6-Succino-2-amino-2'-deoxyadenylate <=> dZMP + Fumarate (R12851, EC 4.3.2.2). Catalysed by adenylosuccinate lyase: JM49_11710.
dZMP => dZDP. dZMP + ATP <=> dZDP + ADP (R12852, EC 2.7.4.8). Catalysed by guanylate kinase: JM49_01000.
dZDP => dZTP. dZDP + ATP <=> dZTP + ADP (R12853, EC 2.7.4.6). Catalysed by nucleoside-diphosphate kinase: JM49_06470.
dGTP => Deoxyguanosine. dGTP + H2O <=> Deoxyguanosine + Triphosphate (R01856, EC 3.1.5.1). Catalysed by dGTPase: JM49_09800.
GTP => GMP. GTP + H2O <=> GMP + Diphosphate (R00426, EC 3.6.1.9). Catalysed by nucleoside triphosphate diphosphatase: JM49_08630.
GTP => Guanosine 3'-diphosphate 5'-triphosphate. ATP + GTP <=> AMP + Guanosine 3'-diphosphate 5'-triphosphate (R00429, EC 2.7.6.5). Catalysed by GTP pyrophosphokinase: relA (JM49_08625); GTP diphosphokinase / guanosine-3',5'-bis(diphosphate) 3'-diphosphatase: JM49_00990.
Guanosine 3'-diphosphate 5'-triphosphate <=> Guanosine 3',5'-bis(diphosphate). Guanosine 3'-diphosphate 5'-triphosphate + H2O <=> Guanosine 3',5'-bis(diphosphate) + Orthophosphate (R03409, EC 3.6.1.11, 3.6.1.40). Catalysed by exopolyphosphatase / guanosine-5'-triphosphate,3'-diphosphate pyrophosphatase: JM49_01435, JM49_19410.
Guanosine 3',5'-bis(diphosphate) <=> GDP. Guanosine 3',5'-bis(diphosphate) + H2O <=> GDP + Diphosphate (R00336, EC 3.1.7.2). Catalysed by GTP diphosphokinase / guanosine-3',5'-bis(diphosphate) 3'-diphosphatase: JM49_00990.
GTP => 3',5'-Cyclic GMP. GTP <=> 3',5'-Cyclic GMP + Diphosphate (R00434, EC 4.6.1.1). Catalysed by adenylate cyclase, class 1: JM49_01305.
IDP <=> ITP. ATP + IDP <=> ADP + ITP (R00722, EC 2.7.4.6). Catalysed by nucleoside-diphosphate kinase: JM49_06470.
ITP => IMP. ITP + H2O <=> IMP + Diphosphate (R00720, EC 3.6.1.66). Catalysed by XTP/dITP diphosphohydrolase: JM49_02105; nucleoside triphosphate diphosphatase: JM49_08630.
ADP-ribose => D-Ribose 5-phosphate. ADP-ribose + H2O <=> AMP + D-Ribose 5-phosphate (R01054, EC 3.6.1.13, 3.6.1.-). Catalysed by ADP-ribose diphosphatase: JM49_18710, nudF (JM49_27675); ADP compounds hydrolase: JM49_28935.
alpha-D-Ribose 1-phosphate <=> D-Ribose 5-phosphate (R01057, EC 5.4.2.2). Catalysed by phosphoglucomutase: JM49_14430; phosphomannomutase / phosphoglucomutase: JM49_01035, JM49_09350.
XTP => Xanthosine 5'-phosphate. XTP + H2O <=> Xanthosine 5'-phosphate + Diphosphate (R02720, EC 3.6.1.66). Catalysed by XTP/dITP diphosphohydrolase: JM49_02105.
dIDP <=> dITP. ATP + dIDP <=> ADP + dITP (R03530, EC 2.7.4.6). Catalysed by nucleoside-diphosphate kinase: JM49_06470.
dITP => 2'-Deoxyinosine 5'-phosphate. dITP + H2O <=> 2'-Deoxyinosine 5'-phosphate + Diphosphate (R03531, EC 3.6.1.66). Catalysed by XTP/dITP diphosphohydrolase: JM49_02105.
3'-AMP => Adenosine. 3'-AMP + H2O <=> Adenosine + Orthophosphate (R01562, EC 3.1.3.6). Catalysed by 5'/3'-nucleotidase: JM49_24285.
Guanosine 3'-phosphate => Guanosine. Guanosine 3'-phosphate + H2O <=> Guanosine + Orthophosphate (R02148, EC 3.1.3.6). Catalysed by 5'/3'-nucleotidase: JM49_24285.
Sulfate => Adenylyl sulfate. ATP + Sulfate <=> Diphosphate + Adenylyl sulfate (R00529, EC 2.7.7.4). Catalysed by bifunctional enzyme CysN/CysC: JM49_25610; sulfate adenylyltransferase subunit 2: JM49_25615.
Adenylyl sulfate => 3'-Phosphoadenylyl sulfate. ATP + Adenylyl sulfate <=> ADP + 3'-Phosphoadenylyl sulfate (R00509, EC 2.7.1.25). Catalysed by adenylylsulfate kinase: JM49_27735, JM49_29725; bifunctional enzyme CysN/CysC: JM49_25610.

## Modules complete in this genome
De novo purine biosynthesis, PRPP + glutamine => IMP (M00048)
Adenine ribonucleotide biosynthesis, IMP => ADP,ATP (M00049)
Guanine ribonucleotide biosynthesis, IMP => GDP,GTP (M00050)
Deoxyribonucleotide biosynthesis, ADP/GDP/CDP/UDP => dATP/dGTP/dCTP/dUTP (M00053)
PRPP biosynthesis, ribose-5P => PRPP (M00005)
Guanine ribonucleotide degradation, GMP => Urate (M00959)
Adenine ribonucleotide degradation, AMP => Urate (M00958)
